SRR9275038.asm1 (Gibbons-Lab/2021_microbiome_course_data): Pyruvate metabolism
Organism: an organism or community that the file does not name
10 reactions and 13 genes.
The model file names no subsystems; reactions are grouped by the subsystem or pathway that their identifiers have in BiGG, VMH, KEGG or MetaCyc, so a group may be only a fragment of its pathway.

1. Acetate kinase, EC 2.7.2.1, 2.7.2.15
   Acetate + ATP <-> Acetyl phosphate + ADP  (cytosol)
   Genes: k141_35_136 or k141_61_269
   Rhea 11352, 11353; KEGG R00315; MetaNetX MNXR95269

2. Phosphotransacetylase, EC 2.3.1.8
   Acetyl-CoA + Phosphate <-> Acetyl phosphate + CoA  (cytosol)
   Genes: k141_35_137
   Rhea 19521, 19522; KEGG R00230; MetaNetX MNXR103319

3. Aldose reductase (acetol)
   Acetol cytosol + H+ + NADPH -> (S)-Propane-1,2-diol + NADP+  (cytosol)
   Genes: k141_43_49 or k141_46_97 or k141_61_63
   MetaNetX MNXR95789

4. Lactate racemase, EC 5.1.2.1
   L-Lactate <-> D-Lactate  (cytosol)
   Genes: k141_43_96
   Rhea 10960, 10961; KEGG R01450; MetaNetX MNXR101281

5. D-lactate dehydrogenase, EC 1.1.1.28
   D-Lactate + NAD+ <-> H+ + NADH + Pyruvate  (cytosol)
   Genes: k141_61_52
   Rhea 16369, 16370; KEGG R00704; MetaNetX MNXR101037

6. Pyruvate formate lyase, EC 2.3.1.54
   CoA + Pyruvate -> Acetyl-CoA + Formate  (cytosol)
   Genes: k141_43_225 or k141_43_226 or k141_55_23 or (k141_43_225 and k141_43_226)
   Rhea 11844, 11845; KEGG R00212; MetaNetX MNXR102514

7. Acetaldehyde dehydrogenase (acetylating), EC 1.2.1.10
   Acetaldehyde + CoA + NAD+ <-> Acetyl-CoA + H+ + NADH  (cytosol)
   Genes: k141_61_63
   Rhea 23288, 23289; KEGG R00228; MetaNetX MNXR95210

8. Sodium transport out via ABC system, EC 3.6.3.15, 3.6.3.7
   ATP [cytosol] + H2O [cytosol] + Sodium [cytosol] -> ADP [cytosol] + H+ [cytosol] + Sodium [extracellular space] + Phosphate [cytosol]
   Genes: k141_43_172
   Rhea 14633, 14634; MetaNetX MNXR101802

9. Alcohol dehydrogenase  reverse rxn  acetaldehyde   ethanol, EC 1.1.1.1, 1.1.1.71
   Acetaldehyde + H+ + NADH <-> Ethanol + NAD+  (cytosol)
   Genes: k141_61_137
   Rhea 25290, 25291; KEGG R00754; MetaNetX MNXR95725

10. Alcohol dehydrogenase (ethanol), EC 1.1.1.1, 1.1.1.71
   Ethanol + NAD+ <-> Acetaldehyde + H+ + NADH  (cytosol)
   Genes: k141_61_137 or k141_61_63
   Rhea 25290, 25291; KEGG R00754; MetaNetX MNXR95725

Genes: k141_61_63, k141_35_136, k141_61_269, k141_61_137, k141_43_49, k141_46_97, k141_61_52, k141_43_96, k141_43_172, k141_43_225, k141_43_226, k141_55_23, k141_35_137